Cardiolipin Biosynthesis CL(i-12:0/a-13:0/i-22:0/i-13:0)[rac] (SMP0357406)

Organism: Homo sapiens
Category: Metabolite Pathway / Metabolic

Summary:
Cardiolipin (CL) is an important component of the inner mitochondrial membrane where it constitutes about 20% of the total lipid composition. It is essential for the optimal function of numerous enzymes that are involved in mitochondrial energy metabolism (Wikipedia). Cardiolipin biosynthesis occurs mainly in the mitochondria, but there also exists an alternative synthesis route for CDP-diacylglycerol that takes place in the endoplasmic reticulum. This second route may supplement this pathway. All membrane-localized enzymes are coloured dark green in the image. First, dihydroxyacetone phosphate (or glycerone phosphate) from glycolysis is used by the cytosolic enzyme glycerol-3-phosphate dehydrogenase [NAD(+)] to synthesize sn-glycerol 3-phosphate. Second, the mitochondrial outer membrane enzyme glycerol-3-phosphate acyltransferase esterifies an acyl-group to the sn-1 position of sn-glycerol 3-phosphate to form 1-acyl-sn-glycerol 3-phosphate (lysophosphatidic acid or LPA). Third, the enzyme 1-acyl-sn-glycerol-3-phosphate acyltransferase converts LPA into phosphatidic acid (PA or 1,2-diacyl-sn-glycerol 3-phosphate) by esterifying an acyl-group to the sn-2 position of the glycerol backbone. PA is then transferred to the inner mitochondrial membrane to continue cardiolipin synthesis. Fourth, magnesium-dependent phosphatidate cytidylyltransferase catalyzes the conversion of PA into CDP-diacylglycerol. Fifth, CDP-diacylglycerol--glycerol-3-phosphate 3-phosphatidyltransferase synthesizes phosphatidylglycerophosphate (PGP). Sixth, phosphatidylglycerophosphatase and protein-tyrosine phosphatase dephosphorylates PGP to form phosphatidylglycerol (PG). Last, cardiolipin synthase catalyzes the synthesis of cardiolipin by transferring a phosphatidyl group from a second CDP-diacylglycerol to PG. It requires a divalent metal cation cofactor.

Reactions among these elements:
1. Dihydroxyacetone phosphate + NADH => Glycerol 3-phosphate + NAD; catalysed by Glycerol-3-phosphate dehydrogenase [NAD(+)], cytoplasmic (GPD1)
2. Isododecanoyl-CoA + Glycerol 3-phosphate => Coenzyme A + LysoPA(i-12:0/0:0); catalysed by Glycerol-3-phosphate acyltransferase (GPAM)
3. LysoPA(i-12:0/0:0) + Anteisotridecanoyl-CoA => PA(i-12:0/a-13:0) + Coenzyme A; catalysed by 1-Acyl-sn-glycerol-3-phosphate acyltransferase epsilon (AGPAT5)
4. Cytidine triphosphate + PA(i-12:0/a-13:0) => Pyrophosphate + CDP-DG(i-12:0/a-13:0); catalysed by Phosphatidate cytidylyltransferase 2 (CDS2)
5. CDP-DG(i-12:0/a-13:0) + Glycerol 3-phosphate => PGP(i-12:0/a-13:0) + Cytidine monophosphate; catalysed by CDP-diacylglycerol--glycerol-3-phosphate 3-phosphatidyltransferase, mitochondrial (PGS1)

Proteins:
Glycerol-3-phosphate dehydrogenase [NAD(+)], cytoplasmic (GPD1, P21695); 1-Acyl-sn-glycerol-3-phosphate acyltransferase epsilon (AGPAT5, Q9NUQ2); Phosphatidate cytidylyltransferase 2 (CDS2, O95674); CDP-diacylglycerol--glycerol-3-phosphate 3-phosphatidyltransferase, mitochondrial (PGS1, Q32NB8); Phosphatidylglycerophosphatase and protein-tyrosine phosphatase 1 (PTPMT1, Q8WUK0); Cardiolipin synthase (CRLS1, Q9UJA2); Glycerol-3-phosphate acyltransferase

Genes in the diagram:
GPAM

Metabolites:
Anteisotridecanoyl-CoA; CDP-DG(i-12:0/a-13:0); CDP-DG(i-22:0/i-13:0); Coenzyme A; Cytidine monophosphate; Cytidine triphosphate; Dihydroxyacetone phosphate; Glycerol 3-phosphate; Hydrogen Ion; Isododecanoyl-CoA; LysoPA(i-12:0/0:0); NAD; NADH; PA(i-12:0/a-13:0); PG(16:0/16:0); PGP(i-12:0/a-13:0); Phosphate; Pyrophosphate; Water

References:
PMID 16678169, PMID 21173190, PMID 22409430, PMID 18238778, PMID 16460752, PMID 24549054, PMID 7772607, PMID 14702039, PMID 17974005